290338.8 (emmamglass/ProbioticsAndWomensHealth): Glyoxylate and dicarboxylate metabolism
Organism: Citrobacter koseri ATCC BAA-895
16 reactions and 37 genes.
The model file names no subsystems; reactions are grouped by the subsystem or pathway that their identifiers have in BiGG, VMH, KEGG or MetaCyc, so a group may be only a fragment of its pathway.
Gene identifiers with a prefix, such as cko:CKO_04522, appear to be sequence matches in KEGG and can belong to other species.

reaction | equation | compartment | EC | gene rule | PMID
(R)-Glycerate:NADP+ oxidoreductase | NADP + Glycerate <=> Tartronate semialdehyde + NADPH + H+ | cytosol | 1.1.1.60 | cko:CKO_04522 | -
2-Hydroxy-3-Oxopropionate Reductase | NAD + Glycerate <=> NADH + H+ + Tartronate semialdehyde | cytosol | 1.1.1.60 | cko:CKO_04522 | -
CAT | 2 H2O2 => 2 H2O + O2 | cytosol | 1.11.1.21, 1.11.1.6 | cko:CKO_00531 | -
2-Keto-4-Hydroxyglutaric Aldolase | 4-Hydroxy-2-oxoglutarate <=> Glyoxalate + Pyruvate | cytosol | 4.1.3.16, 4.1.3.42 | cko:CKO_01116 | -
Glyoxylate Reductase (Nadp+) | NADP + Glycolate <=> NADPH + Glyoxalate + H+ | cytosol | 1.1.1.26, 1.1.1.79 | cko:CKO_05009 or cko:CKO_02036 | -
ICL | D-threo-Isocitric acid <=> Succinate + Glyoxalate | cytosol | 4.1.3.1 | cko:CKO_03905 | -
(R,R)-Tartrate Hydro-Lyase (Oxaloacetate-Forming) | Tartrate => H2O + Oxaloacetate | cytosol | 4.2.1.32 | cko:CKO_04452 or cko:CKO_04451 | -
Phosphoglycolate Phosphatase, Glyoxysomal | 2-Phosphoglycolate + H2O => Glycolate + Phosphate | cytosol | 3.1.3.18 | bme:BMEI1446 or cko:CKO_04806 | -
(S)-2-Hydroxy-Acid Oxidase | O2 + Glycolate => H2O2 + Glyoxalate | cytosol | 1.1.3.15 | tmai:FVE67_06910 or nmk:CHR53_14185 or sus:Acid_0452 | -
tartrate dehydrogenase | NAD + Tartrate <=> Oxaloglycolate + NADH + H+ | cytosol | 1.1.1.93 | cko:CKO_01178 | -
meso-Tartaric acid:NAD+ oxidoreductase | meso-Tartrate + NAD <=> NADH + H+ + Oxaloglycolate | cytosol | 1.1.1.93 | cko:CKO_01178 | -
Formyltetrahydrofolate Hydrolase | H2O + 10-Formyltetrahydrofolate <=> Formate + H+ + Tetrahydrofolate | cytosol | 3.5.1.10 | cko:CKO_01310 | -
Nad+ Oxidoreductase | NAD + Formate => NADH + CO2 | cytosol | 1.17.1.9, 1.2.1.2 | spha:D3Y57_02570 or acp:A2cp1_1956 or acp:A2cp1_1869 or smar:SM39_4403 or tbc:A0O31_00025 or magx:XM1_3490 or cko:CKO_03119 or palk:PSAKL28_29590 or bstg:WT74_27250 or pfq:QQ39_17330 or cko:CKO_03118 or dca:Desca_1018 or cpot:FOB25_10540 or atu:Atu1548 | -
Aminomethyltransferase | NAD + Glycine + Tetrahydrofolate <=> NADH + CO2 + NH3 + 5-10-Methylenetetrahydrofolate | cytosol | 1.4.4.2, 1.8.1.4, 2.1.2.10 | cko:CKO_04269 or cko:CKO_04268 or cko:CKO_03852 or cko:CKO_04266 or mym:A176_000558 or cko:CKO_03256 | -
1,2-Ethanediol:Nad+ Oxidoreductase | 1,2-Ethanediol + NAD <=> NADH + H+ + Glycolaldehyde | cytosol | 1.1.1.77 | cko:CKO_04157 | -
Glycolaldehyde Dehydrogenase | H2O + NAD + Glycolaldehyde => NADH + 2 H+ + Glycolate | cytosol | 1.2.1.21 | cko:CKO_01448 | -

Genes: spha:D3Y57_02570, acp:A2cp1_1956, acp:A2cp1_1869, smar:SM39_4403, tbc:A0O31_00025, magx:XM1_3490, cko:CKO_03119, palk:PSAKL28_29590, bstg:WT74_27250, pfq:QQ39_17330, cko:CKO_03118, dca:Desca_1018, cpot:FOB25_10540, atu:Atu1548, cko:CKO_04522, cko:CKO_00531, cko:CKO_01116, cko:CKO_04452, cko:CKO_04451, bme:BMEI1446, cko:CKO_04806, tmai:FVE67_06910, nmk:CHR53_14185, sus:Acid_0452, cko:CKO_04269, cko:CKO_04268, cko:CKO_03852, cko:CKO_04266, mym:A176_000558, cko:CKO_03256, cko:CKO_01178, cko:CKO_05009, cko:CKO_02036, cko:CKO_01448, cko:CKO_03905, cko:CKO_01310, cko:CKO_04157